120 (SBRG/bigg_models): Transport, Inner Membrane (part 1 of 2)
Organism: an organism or community that the file does not name
326 reactions and 231 genes.

- 1,2-Diacyl-sn-glycerol (didodecanoyl, n-C12:0) [periplasm] → 1,2-Diacyl-sn-glycerol (didodecanoyl, n-C12:0) [cytosol]. 1,2 diacylglycerol transport via flipping (periplasm to cytoplasm, n-C12:0), no gene assigned.
- 1,2-Diacyl-sn-glycerol (ditetradecanoyl, n-C14:0) [periplasm] → 1,2-Diacyl-sn-glycerol (ditetradecanoyl, n-C14:0) [cytosol]. 1,2 diacylglycerol transport via flipping (periplasm to cytoplasm, n-C14:0), no gene assigned.
- 1,2-Diacyl-sn-glycerol (ditetradec-7-enoyl, n-C14:1) [periplasm] → 1,2-Diacyl-sn-glycerol (ditetradec-7-enoyl, n-C14:1) [cytosol]. 1,2 diacylglycerol transport via flipping (periplasm to cytoplasm, n-C14:1), no gene assigned.
- 1,2-Diacyl-sn-glycerol (dihexadecanoyl, n-C16:0) [periplasm] → 1,2-Diacyl-sn-glycerol (dihexadecanoyl, n-C16:0) [cytosol]. 1,2 diacylglycerol transport via flipping (periplasm to cytoplasm, n-C16:0), no gene assigned.
- 1,2-Diacyl-sn-glycerol (dihexadec-9-enoyl, n-C16:1) [periplasm] → 1,2-Diacyl-sn-glycerol (dihexadec-9-enoyl, n-C16:1) [cytosol]. 1,2 diacylglycerol transport via flipping (periplasm to cytoplasm, n-C16:1), no gene assigned.
- 1,2-Diacyl-sn-glycerol (dioctadecanoyl, n-C18:0) [periplasm] → 1,2-Diacyl-sn-glycerol (dioctadecanoyl, n-C18:0) [cytosol]. 1,2 diacylglycerol transport via flipping (periplasm to cytoplasm, n-C18:0), no gene assigned.
- 1,2-Diacyl-sn-glycerol (dioctadec-11-enoyl, n-C18:1) [periplasm] → 1,2-Diacyl-sn-glycerol (dioctadec-11-enoyl, n-C18:1) [cytosol]. 1,2 diacylglycerol transport via flipping (periplasm to cytoplasm, n-C18:1), no gene assigned.
- (R)-Propane-1,2-diol [periplasm] ⇌ (R)-Propane-1,2-diol [cytosol]. (R)-Propane-1,2-diol facilitated transport (periplasm), no gene assigned.
- (S)-Propane-1,2-diol [periplasm] ⇌ (S)-Propane-1,2-diol [cytosol]. (S)-Propane-1,2-diol facilitated transport (periplasm), no gene assigned.
- 1,4-alpha-D-glucan [periplasm] + ATP [cytosol] + H2O [cytosol] → ADP [cytosol] + H+ [cytosol] + 1,4-alpha-D-glucan [cytosol] + Phosphate [cytosol]. 1,4-alpha-D-glucan transport via ABC system (periplasm), encoded by c5004 and c5003 and c5002 and c5005.
- 2,3-diaminopropionate [periplasm] + H+ [periplasm] → H+ [cytosol] + 2,3-diaminopropionate [cytosol]. 2,3-diaminopropionate transport in via proton symport, no gene assigned.
- 2-dodecanoyl-sn-glycerol 3-phosphate [periplasm] → 2-dodecanoyl-sn-glycerol 3-phosphate [cytosol]. 2-Acyl-sn-glycero-3-phosphatidate (n-C12:0) transporter via facilitated diffusion (periplasm), encoded by c3430.
- 2-tetradecanoyl-sn-glycerol 3-phosphate [periplasm] → 2-tetradecanoyl-sn-glycerol 3-phosphate [cytosol]. 2-Acyl-sn-glycero-3-phosphatidate (n-C14:0) transporter via facilitated diffusion (periplasm), encoded by c3430.
- 2-tetradec-7-enoyl-sn-glycerol 3-phosphate [periplasm] → 2-tetradec-7-enoyl-sn-glycerol 3-phosphate [cytosol]. 2-Acyl-sn-glycero-3-phosphatidate (n-C14:1) transporter via facilitated diffusion (periplasm), encoded by c3430.
- 2-hexadecanoyl-sn-glycerol 3-phosphate [periplasm] → 2-hexadecanoyl-sn-glycerol 3-phosphate [cytosol]. 2-Acyl-sn-glycero-3-phosphatidate (n-C16:0) transporter via facilitated diffusion (periplasm), encoded by c3430.
- 2-hexadec-9-enoyl-sn-glycerol 3-phosphate [periplasm] → 2-hexadec-9-enoyl-sn-glycerol 3-phosphate [cytosol]. 2-Acyl-sn-glycero-3-phosphatidate (n-C16:1) transporter via facilitated diffusion (periplasm), encoded by c3430.
- 2-octadecanoyl-sn-glycerol 3-phosphate [periplasm] → 2-octadecanoyl-sn-glycerol 3-phosphate [cytosol]. 2-Acyl-sn-glycero-3-phosphatidate (n-C18:0) transporter via facilitated diffusion (periplasm), encoded by c3430.
- 2-octadec-11-enoyl-sn-glycerol 3-phosphate [periplasm] → 2-octadec-11-enoyl-sn-glycerol 3-phosphate [cytosol]. 2-Acyl-sn-glycero-3-phosphatidate (n-C18:1) transporter via facilitated diffusion (periplasm), encoded by c3430.
- 2-Acyl-sn-glycero-3-phosphoethanolamine (n-C12:0) [periplasm] → 2-Acyl-sn-glycero-3-phosphoethanolamine (n-C12:0) [cytosol]. 2-Acyl-sn-glycero-3-phosphoethanolamine (n-C12:0) transporter via facilitated diffusion (periplasm), encoded by c3430.
- 2-Acyl-sn-glycero-3-phosphoethanolamine (n-C14:0) [periplasm] → 2-Acyl-sn-glycero-3-phosphoethanolamine (n-C14:0) [cytosol]. 2-Acyl-sn-glycero-3-phosphoethanolamine (n-C14:0) transporter via facilitated diffusion (periplasm), encoded by c3430.
- 2-Acyl-sn-glycero-3-phosphoethanolamine (n-C14:1) [periplasm] → 2-Acyl-sn-glycero-3-phosphoethanolamine (n-C14:1) [cytosol]. 2-Acyl-sn-glycero-3-phosphoethanolamine (n-C14:1) transporter via facilitated diffusion (periplasm), encoded by c3430.
- 2-Acyl-sn-glycero-3-phosphoethanolamine (n-C16:0) [periplasm] → 2-Acyl-sn-glycero-3-phosphoethanolamine (n-C16:0) [cytosol]. 2-Acyl-sn-glycero-3-phosphoethanolamine (n-C16:0) transporter via facilitated diffusion (periplasm), encoded by c3430.
- 2-Acyl-sn-glycero-3-phosphoethanolamine (n-C16:1) [periplasm] → 2-Acyl-sn-glycero-3-phosphoethanolamine (n-C16:1) [cytosol]. 2-Acyl-sn-glycero-3-phosphoethanolamine (n-C16:1) transporter via facilitated diffusion (periplasm), encoded by c3430.
- 2-Acyl-sn-glycero-3-phosphoethanolamine (n-C18:0) [periplasm] → 2-Acyl-sn-glycero-3-phosphoethanolamine (n-C18:0) [cytosol]. 2-Acyl-sn-glycero-3-phosphoethanolamine (n-C18:0) transporter via facilitated diffusion (periplasm), encoded by c3430.
- 2-Acyl-sn-glycero-3-phosphoethanolamine (n-C18:1) [periplasm] → 2-Acyl-sn-glycero-3-phosphoethanolamine (n-C18:1) [cytosol]. 2-Acyl-sn-glycero-3-phosphoethanolamine (n-C18:1) transporter via facilitated diffusion (periplasm), encoded by c3430.
- 2-Acyl-sn-glycero-3-phosphoglycerol (n-C12:0) [periplasm] → 2-Acyl-sn-glycero-3-phosphoglycerol (n-C12:0) [cytosol]. 2-Acyl-sn-glycero-3-phosphoglycerol (n-C12:0) transporter via facilitated diffusion (periplasm), encoded by c3430.
- 2-Acyl-sn-glycero-3-phosphoglycerol (n-C14:0) [periplasm] → 2-Acyl-sn-glycero-3-phosphoglycerol (n-C14:0) [cytosol]. 2-Acyl-sn-glycero-3-phosphoglycerol (n-C14:0) transporter via facilitated diffusion (periplasm), encoded by c3430.
- 2-Acyl-sn-glycero-3-phosphoglycerol (n-C14:1) [periplasm] → 2-Acyl-sn-glycero-3-phosphoglycerol (n-C14:1) [cytosol]. 2-Acyl-sn-glycero-3-phosphoglycerol (n-C14:1) transporter via facilitated diffusion (periplasm), encoded by c3430.
- 2-Acyl-sn-glycero-3-phosphoglycerol (n-C16:0) [periplasm] → 2-Acyl-sn-glycero-3-phosphoglycerol (n-C16:0) [cytosol]. 2-Acyl-sn-glycero-3-phosphoglycerol (n-C16:0) transporter via facilitated diffusion (periplasm), encoded by c3430.
- 2-Acyl-sn-glycero-3-phosphoglycerol (n-C16:1) [periplasm] → 2-Acyl-sn-glycero-3-phosphoglycerol (n-C16:1) [cytosol]. 2-Acyl-sn-glycero-3-phosphoglycerol (n-C16:1) transporter via facilitated diffusion (periplasm), encoded by c3430.
- 2-Acyl-sn-glycero-3-phosphoglycerol (n-C18:0) [periplasm] → 2-Acyl-sn-glycero-3-phosphoglycerol (n-C18:0) [cytosol]. 2-Acyl-sn-glycero-3-phosphoglycerol (n-C18:0) transporter via facilitated diffusion (periplasm), encoded by c3430.
- 2-Acyl-sn-glycero-3-phosphoglycerol (n-C18:1) [periplasm] → 2-Acyl-sn-glycero-3-phosphoglycerol (n-C18:1) [cytosol]. 2-Acyl-sn-glycero-3-phosphoglycerol (n-C18:1) transporter via facilitated diffusion (periplasm), encoded by c3430.
- H+ [cytosol] + 3-Hydroxypropanoate [cytosol] → 3-Hydroxypropanoate [periplasm] + H+ [periplasm]. 3-hydroxypropionate transport via proton symport (periplasm), no gene assigned.
- H+ [periplasm] + 5-Dehydro-D-gluconate [periplasm] ⇌ 5-Dehydro-D-gluconate [cytosol] + H+ [cytosol]. 5-Dehydro-D-gluconate transport via proton symport, reversible (periplasm), encoded by c5366.
- H+ [cytosol] + 5-Methylthio-D-ribose [cytosol] → H+ [periplasm] + 5-Methylthio-D-ribose [periplasm]. 5-Methylthio-D-ribose transport via proton symport (periplasm), no gene assigned.
- H+ [periplasm] + Acetoacetate [periplasm] ⇌ H+ [cytosol] + Acetoacetate [cytosol]. Acetoacetate transport via proton symport  (periplasm), encoded by c2766.
- Acetaldehyde [periplasm] ⇌ Acetaldehyde [cytosol]. Acetaldehyde reversible transport (periplasm), spontaneous (no gene).
- N-Acetyl-D-glucosamine [periplasm] + Phosphoenolpyruvate [cytosol] → N-Acetyl-D-glucosamine 6-phosphate [cytosol] + Pyruvate [cytosol]. N-Acetyl-D-glucosamine transport via PEP:Pyr PTS  (periplasm), encoded by (c2952 and c1373 and c2950 and c2951) or (c0755 and c2950 and c2951).
- H+ [periplasm] + Pyruvate [periplasm] ⇌ Pyruvate [cytosol] + H+ [cytosol]. Pyruvate reversible transport via proton symport (periplasm), no gene assigned.
- Phosphoenolpyruvate [cytosol] + N-Acetyl-D-mannosamine [periplasm] → Pyruvate [cytosol] + N-Acetyl-D-mannosamine 6-phosphate [cytosol]. N-acetyl-D-mannosamine transport via PTS  (periplasm), encoded by c2223 and c2224 and c2226 and c2950 and c2951.
- Phosphoenolpyruvate [cytosol] + N-Acetylmuramate [periplasm] → Pyruvate [cytosol] + N-acetylmuramate 6-phosphate [cytosol]. N-acetylmuramate transport via PEP:Pyr PTS (periplasm), encoded by c2952 and c2962 and c2950 and c2951.
- H+ [periplasm] + N-Acetylneuraminate [periplasm] → N-Acetylneuraminate [cytosol] + H+ [cytosol]. N-acetylneuraminate proton symport (periplasm), encoded by c3978.
- O-Acetyl-L-serine [cytosol] → O-Acetyl-L-serine [periplasm]. O-Acetyl-L-serine export via facilitated transport, encoded by c3102 or c1961.
- H+ [periplasm] + Acetate [periplasm] ⇌ H+ [cytosol] + Acetate [cytosol]. Acetate reversible transport via proton symport (periplasm), no gene assigned.
- Acetate [periplasm] + Sodium [periplasm] → Acetate [cytosol] + Sodium [cytosol]. Na+/Acetate symport (periplasm), encoded by c5062.
- H+ [periplasm] + Adenine [periplasm] ⇌ H+ [cytosol] + Adenine [cytosol]. Adenine transport via proton symport (reversible) (periplasm), encoded by c4479 or c4588.
- H+ [periplasm] + Adenosine [periplasm] → H+ [cytosol] + Adenosine [cytosol]. Adenosine transport in via proton symport (periplasm), encoded by c3552 or c2932.
- H+ [periplasm] + Adenosine [periplasm] ⇌ H+ [cytosol] + Adenosine [cytosol]. ADNt2rpp, encoded by c2939.
- Adenosylcobalamin [periplasm] + ATP [cytosol] + H2O [cytosol] → Adenosylcobalamin [cytosol] + Phosphate [cytosol] + H+ [cytosol] + ADP [cytosol]. Adenosylcobalamin transport via ABC system (periplasm), encoded by c2107 and c2105 and c0194.
- H+ [periplasm] + 2-Oxoglutarate [periplasm] ⇌ 2-Oxoglutarate [cytosol] + H+ [cytosol]. 2-oxoglutarate reversible transport via symport (periplasm), encoded by c3112.
- H2O [cytosol] + ATP [cytosol] + D-Alanyl-D-alanine [periplasm] → H+ [cytosol] + D-Alanyl-D-alanine [cytosol] + ADP [cytosol] + Phosphate [cytosol]. D-alanyl-D-alanine (DalaDala) transport via ABC system (periplasm), encoded by c4361 and c4358 and c4357 and c4356 and c4355.
- H2O [cytosol] + ATP [cytosol] + L-Alanine [periplasm] → L-Alanine [cytosol] + Phosphate [cytosol] + ADP [cytosol] + H+ [cytosol]. L-alanine transport via ABC system (periplasm), encoded by c4244 and c4245 and c4247 and c4253 and c4246.
- H+ [periplasm] + L-Alanine [periplasm] ⇌ L-Alanine [cytosol] + H+ [cytosol]. ALAt2rpp, no gene assigned.
- L-Alanine [periplasm] + H+ [periplasm] → L-Alanine [cytosol] + H+ [cytosol]. L-alanine transport in via proton symport (periplasm), encoded by c5307.
- Sodium [periplasm] + L-Alanine [periplasm] → L-Alanine [cytosol] + Sodium [cytosol]. L-alanine transport in via sodium symport (periplasm), encoded by c0011.
- H+ [periplasm] + Allantoin [periplasm] ⇌ H+ [cytosol] + Allantoin [cytosol]. Allantoin transport in via proton symport (periplasm), encoded by c0625.
- D-Allose [periplasm] + ATP [cytosol] + H2O [cytosol] → D-Allose [cytosol] + ADP [cytosol] + H+ [cytosol] + Phosphate [cytosol]. D-allose transport via ABC system (periplasm), encoded by c5093 and c5094 and c5092.
- ATP [cytosol] + H2O [cytosol] + Aerobactin [periplasm] → H+ [cytosol] + Aerobactin [cytosol] + Phosphate [cytosol] + ADP [cytosol]. Aerobactin transport via ABC system (periplasm), encoded by c0188 and c0186 and c0187.
- Phosphoenolpyruvate [cytosol] + Arbutin [periplasm] → Arbutin 6-phosphate [cytosol] + Pyruvate [cytosol]. Arbutin transport via PEP:Pyr PTS (periplasm), encoded by c4644 and c2950 and c2951.
- Phosphoenolpyruvate [cytosol] + L-Ascorbate [periplasm] → L-ascorbate-6-phosphate [cytosol] + Pyruvate [cytosol]. L-ascorbate transport via PEP:Pyr PTS (periplasm), encoded by c2950 and c2951 and c5284 and c5283 and c5281.
- ATP [cytosol] + L-Asparagine [periplasm] + H2O [cytosol] → H+ [cytosol] + Phosphate [cytosol] + ADP [cytosol] + L-Asparagine [cytosol]. L-asparagine transport via ABC system (periplasm), no gene assigned.
- L-Asparagine [periplasm] + H+ [periplasm] ⇌ L-Asparagine [cytosol] + H+ [cytosol]. L-asparagine reversible transport via proton symport (periplasm), encoded by c1878.
- ATP [cytosol] + H2O [cytosol] + L-Aspartate [periplasm] → H+ [cytosol] + L-Aspartate [cytosol] + ADP [cytosol] + Phosphate [cytosol]. L-aspartate transport via ABC system (periplasm) (EC 3.6.3.21), encoded by c0739 and c0738 and c0737 and c0736.
- H+ [periplasm] + L-Aspartate [periplasm] ⇌ H+ [cytosol] + L-Aspartate [cytosol]. ASPt2rpp, no gene assigned.
- L-Aspartate [periplasm] + 2 H+ [periplasm] → L-Aspartate [cytosol] + 2 H+ [cytosol]. Aspartate transport via proton symport (2 H) (periplasm), encoded by c4340.
- L-Aspartate [periplasm] + 3 H+ [periplasm] → 3 H+ [cytosol] + L-Aspartate [cytosol]. L-asparate transport via proton symport (3 H) (periplasm), encoded by c5220 or c5128.
- H+ [periplasm] + L-Aspartate [periplasm] → L-Aspartate [cytosol] + H+ [cytosol]. L-aspartate transport in via proton symport (periplasm), encoded by c5074.
- beta-Alanine [periplasm] + H+ [periplasm] → beta-Alanine [cytosol] + H+ [cytosol]. Beta-alanine transport in via proton symport (periplasm), encoded by c5307.
- H+ [periplasm] + Biotin [periplasm] → H+ [cytosol] + Biotin [cytosol]. Biotin transport via proton symport (periplasm), no gene assigned.
- butanesulfonate [periplasm] + H2O [cytosol] + ATP [cytosol] → H+ [cytosol] + butanesulfonate [cytosol] + ADP [cytosol] + Phosphate [cytosol]. Butanesulfonate transport via ABC system (periplasm), encoded by (c1079 and c1076 and c1077) or (c0472 and c0473 and c0475).
- H+ [periplasm] + Butyrate (n-C4:0) [periplasm] ⇌ H+ [cytosol] + Butyrate (n-C4:0) [cytosol]. Butyrate transport via proton symport, reversible (periplasm), encoded by c2766.
- ATP [cytosol] + Cobinamide [periplasm] + H2O [cytosol] → H+ [cytosol] + ADP [cytosol] + Phosphate [cytosol] + Cobinamide [cytosol]. Cobinamide transport via ABC system (uptake, periplasm) (EC 3.6.3.33), encoded by c2107 and c2105 and c0194.
- ATP [cytosol] + H2O [cytosol] + Cob(I)alamin [periplasm] → Cob(I)alamin [cytosol] + Phosphate [cytosol] + ADP [cytosol] + H+ [cytosol]. Cob(1)alamin transport via ABC system (periplasm) (EC 3.6.3.33), encoded by c2107 and c2105 and c0194.
- Cys-Gly [periplasm] + ATP [cytosol] + H2O [cytosol] → Cys-Gly [cytosol] + H+ [cytosol] + ADP [cytosol] + Phosphate [cytosol]. L-Cysteinylglycine (Cys-Gly) transport via ABC system (periplasm), encoded by c4361 and c4358 and c4357 and c4356 and c4355.
- ATP [cytosol] + Choline [periplasm] + H2O [cytosol] → H+ [cytosol] + Choline [cytosol] + ADP [cytosol] + Phosphate [cytosol]. Choline transport via ABC system (periplasm), encoded by c2658 and c2659 and c2660 and c2661.
- Choline [periplasm] + H+ [periplasm] → H+ [cytosol] + Choline [cytosol]. Choline transport via proton symport (periplasm), encoded by c0434.
- Phosphoenolpyruvate [cytosol] + N,N'-diacetylchitobiose [periplasm] → Pyruvate [cytosol] + diacetylchitobiose-6-phosphate [cytosol]. Chitobiose transport via PEP:Pyr PTS (periplasm), encoded by c2951.
- CO2 [periplasm] ⇌ CO2 [cytosol]. CO2 transporter via diffusion (periplasm), spontaneous (no gene).
- coprogen [periplasm] + ATP [cytosol] + H2O [cytosol] → H+ [cytosol] + coprogen [cytosol] + ADP [cytosol] + Phosphate [cytosol]. Coprogen transport via ABC system (periplasm), encoded by c0188 and c0186 and c0187.
- H2O [cytosol] + ATP [cytosol] + L-Carnitine [periplasm] → L-Carnitine [cytosol] + H+ [cytosol] + ADP [cytosol] + Phosphate [cytosol]. L-carnitine transport via ABC system (periplasm), encoded by c3230 and c3231 and c3232.
- H+ [periplasm] + L-Carnitine [periplasm] ⇌ H+ [cytosol] + L-Carnitine [cytosol]. L-carnitine outward transport (H+ antiport), encoded by c5116.
- L-Carnitine [periplasm] + gamma-butyrobetaine [cytosol] → L-Carnitine [cytosol] + gamma-butyrobetaine [periplasm]. Carnitine/butyrobetaine antiporter (periplasm), encoded by c0049.
- Cytosine [periplasm] + H+ [periplasm] → Cytosine [cytosol] + H+ [cytosol]. Cytosine transport in via proton symport (periplasm), encoded by c0455.
- ATP [cytosol] + H2O [cytosol] + crotonobetaine [periplasm] → crotonobetaine [cytosol] + H+ [cytosol] + ADP [cytosol] + Phosphate [cytosol]. Crotonobetaine transport via ABC system (periplasm), encoded by c3230 and c3231 and c3232.
- H+ [periplasm] + crotonobetaine [periplasm] ⇌ H+ [cytosol] + crotonobetaine [cytosol]. Cronobetaine outward transport (H+ antiport), encoded by c5116.
- D-Cysteine [periplasm] + ATP [cytosol] + H2O [cytosol] → D-Cysteine [cytosol] + H+ [cytosol] + ADP [cytosol] + Phosphate [cytosol]. D-cysteine uptake via ABC system (periplasm), no gene assigned.
- H+ [periplasm] + Cytidine [periplasm] → H+ [cytosol] + Cytidine [cytosol]. Cytidine transport in via proton symport (periplasm), encoded by c2932 or c3552.
- Cytidine [periplasm] + H+ [periplasm] ⇌ H+ [cytosol] + Cytidine [cytosol]. CYTDt2rpp, encoded by c2939.
- D-Lactate [periplasm] + H+ [periplasm] ⇌ D-Lactate [cytosol] + H+ [cytosol]. D-LACt2pp, encoded by c3704.
- H+ [periplasm] + Deoxyadenosine [periplasm] → H+ [cytosol] + Deoxyadenosine [cytosol]. Deoxyadenosine transport in via proton symport (periplasm), encoded by c3552 or c2932.
- D-Alanine [periplasm] + H+ [periplasm] → D-Alanine [cytosol] + H+ [cytosol]. D-alanine transport in via proton symport (periplasm), encoded by c5307.
- H2O [cytosol] + ATP [cytosol] + meso-2,6-Diaminoheptanedioate [periplasm] → H+ [cytosol] + meso-2,6-Diaminoheptanedioate [cytosol] + ADP [cytosol] + Phosphate [cytosol]. M-diaminopimelic acid ABC transport (periplasm), no gene assigned.
- H+ [periplasm] + Deoxycytidine [periplasm] → Deoxycytidine [cytosol] + H+ [cytosol]. Deoxycytidine transport in via proton symport (periplasm), encoded by c2932 or c3552.
- H+ [periplasm] + 2-Dehydro-3-deoxy-D-gluconate [periplasm] ⇌ H+ [cytosol] + 2-Dehydro-3-deoxy-D-gluconate [cytosol]. 2-dehydro-3-deoxy-D-gluconate transport via proton symport, reversible (periplasm), encoded by c4861.
- Deoxyguanosine [periplasm] + H+ [periplasm] → Deoxyguanosine [cytosol] + H+ [cytosol]. Deoxyguanosine transport in via proton symport (periplasm), encoded by c3552.
- Dihydroxyacetone [periplasm] ⇌ Dihydroxyacetone [cytosol]. Dihydroxyacetone transport via facilitated diffusion (periplasm), no gene assigned.
- H+ [periplasm] + Deoxyinosine [periplasm] → Deoxyinosine [cytosol] + H+ [cytosol]. Deoxyinosine transport in via proton symport (periplasm), encoded by c3552.
- Dimethyl sulfoxide [periplasm] ⇌ Dimethyl sulfoxide [cytosol]. Dimethyl sulfoxide transport via diffusion (periplasm), spontaneous (no gene).
- H+ [periplasm] + D-Serine [periplasm] → D-Serine [cytosol] + H+ [cytosol]. D-serine transport in via proton symport (periplasm), encoded by c5307.
- H+ [periplasm] + Deoxyuridine [periplasm] → Deoxyuridine [cytosol] + H+ [cytosol]. Deoxyuridine transport in via proton symport (periplasm), encoded by c3552 or c2932.
- H+ [periplasm] + Ethanolamine [periplasm] → Ethanolamine [cytosol] + H+ [cytosol]. Ethanolamine transport in via proton symport, no gene assigned.
- ethanesulfonate [periplasm] + ATP [cytosol] + H2O [cytosol] → ethanesulfonate [cytosol] + H+ [cytosol] + ADP [cytosol] + Phosphate [cytosol]. Ethanesulfonate transport via ABC system (periplasm), encoded by c1079 and c1076 and c1077.
- Ethanol [periplasm] ⇌ Ethanol [cytosol]. Ethanol reversible transport via diffusion (periplasm), spontaneous (no gene).
- 2 Phosphate [cytosol] + D-Fructose 6-phosphate [periplasm] → D-Fructose 6-phosphate [cytosol] + 2 Phosphate [periplasm]. Fructose-6-phosphate transport via phosphate antiport (periplasm), encoded by c4590.
- Formaldehyde [periplasm] ⇌ Formaldehyde [cytosol]. Formaldehyde transport via diffusion (periplasm), spontaneous (no gene).
- Enterochelin [cytosol] + H+ [periplasm] → H+ [cytosol] + Enterochelin [periplasm]. Enterochelin transport (secretion), encoded by c0678.
- H+ [periplasm] + D-Fructuronate [periplasm] ⇌ D-Fructuronate [cytosol] + H+ [cytosol]. D-fructuronate transport via proton symport, reversible (periplasm), encoded by c5401.
- D-Fructose [periplasm] + Phosphoenolpyruvate [cytosol] → Pyruvate [cytosol] + D-Fructose 6-phosphate [cytosol]. Fructose transport via PEP:Pyr PTS (f6p generating) (periplasm), encoded by c2223 and c2224 and c2226 and c2950 and c2951.
- Phosphoenolpyruvate [cytosol] + D-Fructose [periplasm] → Pyruvate [cytosol] + D-Fructose 1-phosphate [cytosol]. D-fructose transport via PEP:Pyr PTS (periplasm), encoded by c2702 and c2704 and c2950 and c2951.
- H+ [periplasm] + L-Fucose [periplasm] ⇌ H+ [cytosol] + L-Fucose [cytosol]. L-fucose transport via proton symport (periplasm), encoded by c3370.
- 2 H+ [periplasm] + Fumarate [periplasm] → 2 H+ [cytosol] + Fumarate [cytosol]. Fumarate transport via proton symport (2 H) (periplasm), encoded by c4340.
- 3 H+ [periplasm] + Fumarate [periplasm] → 3 H+ [cytosol] + Fumarate [cytosol]. Fumarate transport via proton symport (3 H) (periplasm), encoded by c5220 or c5128 or c0712.
- H2O [cytosol] + sn-Glycero-3-phosphocholine [periplasm] + ATP [cytosol] → H+ [cytosol] + sn-Glycero-3-phosphocholine [cytosol] + Phosphate [cytosol] + ADP [cytosol]. Sn-glycerol-3-phosphocholine transport via ABC system (periplasm), encoded by c4241 and c4242 and c4239 and c4240.
- sn-Glycero-3-phosphoethanolamine [periplasm] + ATP [cytosol] + H2O [cytosol] → H+ [cytosol] + sn-Glycero-3-phosphoethanolamine [cytosol] + Phosphate [cytosol] + ADP [cytosol]. Sn-glycerol-3-phosphoethanolamine transport via ABC system (periplasm), encoded by c4241 and c4242 and c4239 and c4240.
- ATP [cytosol] + H2O [cytosol] + Glycerophosphoglycerol [periplasm] → Glycerophosphoglycerol [cytosol] + H+ [cytosol] + ADP [cytosol] + Phosphate [cytosol]. Sn-glycerol-3-phosphoglycerol transport via ABC system (periplasm), encoded by c4241 and c4242 and c4239 and c4240.
- sn-Glycero-3-phospho-1-inositol [periplasm] + H2O [cytosol] + ATP [cytosol] → H+ [cytosol] + ADP [cytosol] + sn-Glycero-3-phospho-1-inositol [cytosol] + Phosphate [cytosol]. Sn-glycerol-3-phosphoethanolamine transport via ABC system (periplasm), encoded by c4241 and c4242 and c4239 and c4240.
- H2O [cytosol] + ATP [cytosol] + Glycerophosphoserine [periplasm] → H+ [cytosol] + Glycerophosphoserine [cytosol] + ADP [cytosol] + Phosphate [cytosol]. Sn-glycerol-3-phosphoserine transport via ABC system (periplasm), encoded by c4241 and c4242 and c4239 and c4240.
- 2 Phosphate [cytosol] + D-Glucose 6-phosphate [periplasm] → D-Glucose 6-phosphate [cytosol] + 2 Phosphate [periplasm]. Glucose-6-phosphate transport via phosphate antiport (periplasm), encoded by c4590.
- H+ [periplasm] + D-Galactonate [periplasm] → H+ [cytosol] + D-Galactonate [cytosol]. D-galactonate transport via proton symport (periplasm), encoded by c4612.
- D-Galactarate [periplasm] + H+ [periplasm] ⇌ H+ [cytosol] + D-Galactarate [cytosol]. D-galactarte transport via proton symport, reversible (periplasm), encoded by c3353 or c3882.
- Phosphoenolpyruvate [cytosol] + Galactitol [periplasm] → Pyruvate [cytosol] + Galactitol 1-phosphate [cytosol]. Galactitol transport via PEP:Pyr PTS (periplasm), encoded by c2619 and c2618 and c2617 and c2950 and c2951.
- H+ [periplasm] + D-Galacturonate [periplasm] ⇌ D-Galacturonate [cytosol] + H+ [cytosol]. D-galacturonate transport via proton symport, reversible (periplasm), encoded by c3851.
- H2O [cytosol] + ATP [cytosol] + D-Galactose [periplasm] → H+ [cytosol] + D-Galactose [cytosol] + ADP [cytosol] + Phosphate [cytosol]. D-galactose transport via ABC system (periplasm) (EC 3.6.3.17), encoded by (c2683 and c2684 and c2682) or (c5328 and c5325 and c5326 and c5327).
- H+ [periplasm] + D-Galactose [periplasm] → D-Galactose [cytosol] + H+ [cytosol]. D-galactose transport in via proton symport (periplasm), encoded by c3529.
- 2 Phosphate [cytosol] + D-Glucosamine 6-phosphate [periplasm] → 2 Phosphate [periplasm] + D-Glucosamine 6-phosphate [cytosol]. D-Glucosamine 6-phosphate transport via phosphate antiport (periplasm), encoded by c4590.
- D-Glucosamine [periplasm] + Phosphoenolpyruvate [cytosol] → Pyruvate [cytosol] + D-Glucosamine 6-phosphate [cytosol]. D-glucosamine transport via PEP:Pyr PTS (periplasm), encoded by c2223 and c2224 and c2226 and c2950 and c2951.
- H+ [periplasm] + D-Gluconate [periplasm] ⇌ D-Gluconate [cytosol] + H+ [cytosol]. D-gluconate transport via proton symport, reversible (periplasm), encoded by c5401 or c4224 or c4192 or c5366.
- H+ [periplasm] + D-Glucarate [periplasm] ⇌ H+ [cytosol] + D-Glucarate [cytosol]. D-glucarate transport via proton symport, reversible (periplasm), encoded by c3882 or c3353.
- H+ [periplasm] + D-Glucuronate [periplasm] ⇌ H+ [cytosol] + D-Glucuronate [cytosol]. D-glucuronate transport via proton symport, reversible (periplasm), encoded by c4861 or c3851.
- D-Glucose [periplasm] + H2O [cytosol] + ATP [cytosol] → D-Glucose [cytosol] + H+ [cytosol] + ADP [cytosol] + Phosphate [cytosol]. D-glucose transport via ABC system (periplasm) (EC 3.6.3.17), encoded by c2683 and c2684 and c2682.
- Phosphoenolpyruvate [cytosol] + D-Glucose [periplasm] → Pyruvate [cytosol] + D-Glucose 6-phosphate [cytosol]. D-glucose transport via PEP:Pyr PTS (periplasm), encoded by (c2952 and c2013 and c2950 and c2951) or (c2952 and c1373 and c2950 and c2951) or (c2223 and c2224 and c2226 and c2950 and c2951).
- H+ [periplasm] + D-Glucose [periplasm] → D-Glucose [cytosol] + H+ [cytosol]. D-glucose transport in via proton symport (periplasm), encoded by c3529.
- H2O [cytosol] + ATP [cytosol] + L-Glutamine [periplasm] → H+ [cytosol] + ADP [cytosol] + L-Glutamine [cytosol] + Phosphate [cytosol]. L-glutamine transport via ABC system (periplasm) (EC 3.6.3.21), encoded by c0896 and c0895 and c0894.
- H2O [cytosol] + ATP [cytosol] + L-Glutamate [periplasm] → H+ [cytosol] + L-Glutamate [cytosol] + ADP [cytosol] + Phosphate [cytosol]. L-glutamate transport via ABC system (periplasm) (EC 3.6.3.21), encoded by c0739 and c0738 and c0737 and c0736.
- L-Glutamate [periplasm] + 4-Aminobutanoate [cytosol] ⇌ L-Glutamate [cytosol] + 4-Aminobutanoate [periplasm]. 4-aminobutyrate/glutamate antiport (periplasm), encoded by c1921.
- 4-Aminobutanoate [periplasm] + H+ [periplasm] → 4-Aminobutanoate [cytosol] + H+ [cytosol]. 4-aminobutyrate transport in via proton symport (periplasm), encoded by c3211.
- H+ [periplasm] + L-Glutamate [periplasm] ⇌ H+ [cytosol] + L-Glutamate [cytosol]. L-glutamate transport via proton symport, reversible (periplasm), encoded by c5074.
- Sodium [periplasm] + L-Glutamate [periplasm] → L-Glutamate [cytosol] + Sodium [cytosol]. Na+/glutamate symport (periplasm), encoded by c4478.
- D-Glyceraldehyde [periplasm] ⇌ D-Glyceraldehyde [cytosol]. Glyceraldehyde facilitated diffusion (periplasm), encoded by c4879.
- ATP [cytosol] + H2O [cytosol] + Glycine betaine [periplasm] → Glycine betaine [cytosol] + Phosphate [cytosol] + H+ [cytosol] + ADP [cytosol]. Glycine betaine transport via ABC system (periplasm), encoded by c2658 and c2659 and c2660 and c2661.
- Glycine betaine [periplasm] + H+ [periplasm] → Glycine betaine [cytosol] + H+ [cytosol]. Glycine betaine transport via proton symport (periplasm), encoded by c5116.
- ATP [cytosol] + H2O [cytosol] + Glycerol 2-phosphate [periplasm] → Glycerol 2-phosphate [cytosol] + ADP [cytosol] + Phosphate [cytosol] + H+ [cytosol]. Sn-Glycerol 2-phosphate transport via ABC system (periplasm), encoded by c4241 and c4242 and c4239 and c4240.
- Glycerol 3-phosphate [periplasm] + ATP [cytosol] + H2O [cytosol] → ADP [cytosol] + Phosphate [cytosol] + Glycerol 3-phosphate [cytosol] + H+ [cytosol]. Sn-Glycerol 3-phosphate transport via ABC system (periplasm) (EC 3.6.3.20), encoded by c4241 and c4242 and c4239 and c4240.
- Glycerol 3-phosphate [periplasm] + Phosphate [cytosol] → Phosphate [periplasm] + Glycerol 3-phosphate [cytosol]. Glycerol-3-phosphate : phosphate antiporter (periplasm), encoded by c2781.
- (R)-Glycerate [periplasm] + H+ [periplasm] ⇌ (R)-Glycerate [cytosol] + H+ [cytosol]. D-glycerate transport via proton symport, reversible (periplasm), encoded by c3353 or c3882.
- H+ [periplasm] + Glycolate [periplasm] ⇌ Glycolate [cytosol] + H+ [cytosol]. Glycolate transport via proton symport, reversible (periplasm), encoded by c3704.
- Sodium [periplasm] + Glycolate [periplasm] → Sodium [cytosol] + Glycolate [cytosol]. Glycolate transport via sodium symport (periplasm), encoded by c5062.
- Glycerol [cytosol] ⇌ Glycerol [periplasm]. Glycerol transport via channel (periplasm), encoded by c4879 (can also be spontaneous).
- H+ [periplasm] + Glycine [periplasm] → Glycine [cytosol] + H+ [cytosol]. Glycine transport in via proton symport (periplasm), encoded by c5307.
- Glycine [periplasm] + H+ [periplasm] ⇌ Glycine [cytosol] + H+ [cytosol]. GLYt2rpp, no gene assigned.
- Sodium [periplasm] + Glycine [periplasm] → Sodium [cytosol] + Glycine [cytosol]. Glycine transport in via sodium symport (periplasm), encoded by c0011.
- H+ [periplasm] + Guanosine [periplasm] → H+ [cytosol] + Guanosine [cytosol]. Guanosine transport in via proton symport (periplasm), encoded by c3552.
- H+ [periplasm] + Guanine [periplasm] → H+ [cytosol] + Guanine [cytosol]. Guanine transport in via proton symport (periplasm), encoded by c4479.
- Guanine [periplasm] ⇌ Guanine [cytosol]. Guanine transport via diffusion (periplasm), no gene assigned.
- H2O [periplasm] ⇌ H2O [cytosol]. H2O transport via diffusion (periplasm), encoded by c1009 (can also be spontaneous).
- Hydrogen sulfide [cytosol] → Hydrogen sulfide [periplasm]. H2s transport (periplasm), spontaneous (no gene).
- H2 [periplasm] ⇌ H2 [cytosol]. Hydrogen transport diffusion (periplasm), spontaneous (no gene).
- Hexanoate (n-C6:0) [periplasm] + H+ [periplasm] ⇌ H+ [cytosol] + Hexanoate (n-C6:0) [cytosol]. Hexanoate transport via proton symport, reversible (periplasm), encoded by c2766.
- H2O [cytosol] + ATP [cytosol] + L-Histidine [periplasm] → H+ [cytosol] + ADP [cytosol] + L-Histidine [cytosol] + Phosphate [cytosol]. L-histidine transport via ABC system (periplasm) (EC 3.6.3.21), encoded by c2851 and c2849 and c2848 and c2850.
- H+ [periplasm] + L-Histidine [periplasm] ⇌ H+ [cytosol] + L-Histidine [cytosol]. L-histidine reversible transport via proton symport (periplasm), encoded by c0131.
- H+ [periplasm] + L-Homoserine [cytosol] → L-Homoserine [periplasm] + H+ [cytosol]. L-homoserineserine efflux via proton symport, encoded by rhtA or c4746.
- Hypoxanthine [periplasm] ⇌ Hypoxanthine [cytosol]. Hypoxanthine transport (periplasm), no gene assigned.
- H+ [periplasm] + L-Idonate [periplasm] ⇌ H+ [cytosol] + L-Idonate [cytosol]. L-idonate transport via proton symport, reversible (periplasm) (EC 3.6.3), encoded by c5366.
- H2O [cytosol] + ATP [cytosol] + L-Isoleucine [periplasm] → H+ [cytosol] + L-Isoleucine [cytosol] + ADP [cytosol] + Phosphate [cytosol]. L-isoleucine transport via ABC system (periplasm), encoded by c4244 and c4245 and c4247 and c4253 and c4246.
- H+ [periplasm] + L-Isoleucine [periplasm] ⇌ H+ [cytosol] + L-Isoleucine [cytosol]. L-isoleucine reversible transport via proton symport (periplasm), encoded by c0511.
- H+ [periplasm] + Indole [periplasm] ⇌ H+ [cytosol] + Indole [cytosol]. Indole transport via proton symport, reversible (periplasm), encoded by c3914.
- Sodium [periplasm] + myo-Inositol [periplasm] → Sodium [cytosol] + myo-Inositol [cytosol]. Na+/myo-inositol symporter (periplasm), encoded by c4602.
- H+ [periplasm] + Inosine [periplasm] → Inosine [cytosol] + H+ [cytosol]. Inosine transport in via proton symport (periplasm), encoded by c3552.
- H+ [periplasm] + Inosine [periplasm] ⇌ H+ [cytosol] + Inosine [cytosol]. INSt2rpp, encoded by c2939.